A KEGG organism pathway
Organism: Sulfurospirillum diekertiae JPD-1 (Prokaryotes > Bacteria > Campylobacterota > Sulfurospirillum)
Projected from a reference pathway through KEGG orthologs, so not all of it need apply to this organism.

Reaction sequence 1:
(1) Glycerone phosphate <=> D-Glyceraldehyde 3-phosphate. D-Glyceraldehyde 3-phosphate <=> Glycerone phosphate (R01015, EC 5.3.1.1). Catalysed by triosephosphate isomerase (TIM): SJPD1_0533.
(2) D-Glyceraldehyde 3-phosphate <=> 3-Phospho-D-glyceroyl phosphate. D-Glyceraldehyde 3-phosphate + Orthophosphate + NAD+ <=> 3-Phospho-D-glyceroyl phosphate + NADH + H+ (R01061, EC 1.2.1.12). Catalysed by glyceraldehyde 3-phosphate dehydrogenase (phosphorylating): SJPD1_0531.
(3) 3-Phospho-D-glyceroyl phosphate <=> 3-Phospho-D-glycerate. ATP + 3-Phospho-D-glycerate <=> ADP + 3-Phospho-D-glyceroyl phosphate (R01512, EC 2.7.2.3). Catalysed by phosphoglycerate kinase: SJPD1_0532.
(4) 3-Phospho-D-glycerate <=> 2-Phospho-D-glycerate. 2-Phospho-D-glycerate <=> 3-Phospho-D-glycerate (R01518, EC 5.4.2.12). Catalysed by 2,3-bisphosphoglycerate-independent phosphoglycerate mutase: SJPD1_2281.
(5) 2-Phospho-D-glycerate <=> Phosphoenolpyruvate. 2-Phospho-D-glycerate <=> Phosphoenolpyruvate + H2O (R00658, EC 4.2.1.11). Catalysed by enolase 1/2/3: SJPD1_2809.
(6) Phosphoenolpyruvate => Pyruvate. ATP + Pyruvate <=> ADP + Phosphoenolpyruvate (R00200, EC 2.7.1.40). Catalysed by pyruvate kinase: SJPD1_0611.

Reaction sequence 2:
(1) D-Fructose 6-phosphate + D-Glyceraldehyde 3-phosphate <=> D-Erythrose 4-phosphate + D-Xylulose 5-phosphate (R01067, EC 2.2.1.1). Catalysed by transketolase: SJPD1_2405.
(2) D-Erythrose 4-phosphate + D-Fructose 6-phosphate <=> Sedoheptulose 7-phosphate + D-Glyceraldehyde 3-phosphate. Sedoheptulose 7-phosphate + D-Glyceraldehyde 3-phosphate <=> D-Erythrose 4-phosphate + D-Fructose 6-phosphate (R08575, EC 2.2.1.2). Catalysed by transaldolase: SJPD1_0243.
(3) Sedoheptulose 7-phosphate + D-Glyceraldehyde 3-phosphate <=> D-Ribose 5-phosphate + D-Xylulose 5-phosphate (R01641, EC 2.2.1.1). Catalysed by transketolase: SJPD1_2405.
(4) D-Xylulose 5-phosphate <=> D-Ribulose 5-phosphate. D-Ribulose 5-phosphate <=> D-Xylulose 5-phosphate (R01529, EC 5.1.3.1). Catalysed by ribulose-phosphate 3-epimerase: SJPD1_1993.
(5) D-Ribulose 5-phosphate <=> D-Ribose 5-phosphate. D-Ribose 5-phosphate <=> D-Ribulose 5-phosphate (R01056, EC 5.3.1.6). Catalysed by ribose 5-phosphate isomerase B: SJPD1_1132.

Reaction sequence 3:
(1) Oxaloacetate + Acetyl-CoA <=> Citrate. Citrate + CoA <=> Acetyl-CoA + H2O + Oxaloacetate (R00351, EC 2.3.3.1, 2.3.3.5). Catalysed by citrate synthase: SJPD1_2806; 2-methylcitrate synthase: SJPD1_1931.
(2) Citrate => Isocitrate. Citrate <=> cis-Aconitate + H2O (R01325, EC 4.2.1.3). Catalysed by aconitate hydratase 2 / 2-methylisocitrate dehydratase: SJPD1_1571. Then: Isocitrate <=> cis-Aconitate + H2O (R01900, EC 4.2.1.3). Catalysed by aconitate hydratase 2 / 2-methylisocitrate dehydratase: SJPD1_1571. Alternatively: Citrate <=> Isocitrate (R01324, EC 4.2.1.3). Catalysed by aconitate hydratase 2 / 2-methylisocitrate dehydratase: SJPD1_1571.
(3) Isocitrate => 2-Oxoglutarate. Isocitrate + NADP+ <=> Oxalosuccinate + NADPH + H+ (R01899, EC 1.1.1.42). Catalysed by isocitrate dehydrogenase: SJPD1_1420. Then: Oxalosuccinate <=> 2-Oxoglutarate + CO2 (R00268, EC 1.1.1.42). Catalysed by isocitrate dehydrogenase: SJPD1_1420. Alternatively: Isocitrate + NADP+ <=> 2-Oxoglutarate + CO2 + NADPH + H+ (R00267, EC 1.1.1.42). Catalysed by isocitrate dehydrogenase: SJPD1_1420.

Reaction sequence 4:
(1) L-Serine => O-Acetyl-L-serine. L-Serine + Acetyl-CoA <=> O-Acetyl-L-serine + CoA (R00586, EC 2.3.1.30). Catalysed by serine O-acetyltransferase: SJPD1_1624.
(2) O-Acetyl-L-serine + Hydrogen sulfide => L-Cysteine. O-Acetyl-L-serine + Hydrogen sulfide <=> L-Cysteine + Acetate (R00897, EC 2.5.1.47). Catalysed by cysteine synthase: SJPD1_1693.

Reaction sequence 5:
(1) Acetyl-CoA <=> Acetyl phosphate. Acetyl-CoA + Orthophosphate <=> CoA + Acetyl phosphate (R00230, EC 2.3.1.8). Catalysed by phosphate acetyltransferase: SJPD1_1460.
(2) Acetyl phosphate <=> Acetate. ATP + Acetate <=> ADP + Acetyl phosphate (R00315, EC 2.7.2.1). Catalysed by acetate kinase: SJPD1_1461.

Reaction sequence 6 (genes listed for only part of it):
(1) CO2 + D-Ribulose 1,5-bisphosphate => 3-Phospho-D-glycerate. Reaction R00024. No gene is listed for this step.
(2) 3-Phospho-D-glycerate <=> 3-Phospho-D-glyceroyl phosphate. Reaction R01512 (SJPD1_0532), as in step 3 of reaction sequence 1.
(3) 3-Phospho-D-glyceroyl phosphate <=> D-Glyceraldehyde 3-phosphate. Reaction R01061 (SJPD1_0531), as in step 2 of reaction sequence 1.
(4) D-Glyceraldehyde 3-phosphate <=> Glycerone phosphate. Reaction R01015 (SJPD1_0533), as in step 1 of reaction sequence 1.
(5) D-Glyceraldehyde 3-phosphate + Glycerone phosphate <=> D-Fructose 1,6-bisphosphate. D-Fructose 1,6-bisphosphate <=> Glycerone phosphate + D-Glyceraldehyde 3-phosphate (R01068, EC 4.1.2.13). Catalysed by fructose-bisphosphate aldolase, class II: SJPD1_1700.
(6) D-Fructose 1,6-bisphosphate => D-Fructose 6-phosphate. D-Fructose 1,6-bisphosphate + H2O <=> D-Fructose 6-phosphate + Orthophosphate (R00762, EC 3.1.3.11). Catalysed by fructose-1,6-bisphosphatase I: SJPD1_0827.
(7) D-Fructose 6-phosphate + D-Glyceraldehyde 3-phosphate <=> D-Erythrose 4-phosphate + D-Xylulose 5-phosphate. Reaction R01067 (SJPD1_2405), as in step 1 of reaction sequence 2.
(8) D-Erythrose 4-phosphate + Glycerone phosphate => Sedoheptulose 1,7-bisphosphate. Sedoheptulose 1,7-bisphosphate <=> Glycerone phosphate + D-Erythrose 4-phosphate (R01829, EC 4.1.2.13). Catalysed by fructose-bisphosphate aldolase, class II: SJPD1_1700.
(9) From the product of step 7: D-Erythrose 4-phosphate + D-Fructose 6-phosphate <=> Sedoheptulose 7-phosphate + D-Glyceraldehyde 3-phosphate. Reaction R08575 (SJPD1_0243), as in step 2 of reaction sequence 2.
(10) From the product of step 8: Sedoheptulose 1,7-bisphosphate => Sedoheptulose 7-phosphate. Reaction R01845. No gene is listed for this step.
(11) Sedoheptulose 7-phosphate + D-Glyceraldehyde 3-phosphate <=> D-Ribose 5-phosphate + D-Xylulose 5-phosphate. Reaction R01641 (SJPD1_2405), as in step 3 of reaction sequence 2.
(12) D-Ribose 5-phosphate <=> D-Ribulose 5-phosphate. Reaction R01056 (SJPD1_1132), as in step 5 of reaction sequence 2.
(13) From the product of step 11: D-Xylulose 5-phosphate <=> D-Ribulose 5-phosphate. Reaction R01529 (SJPD1_1993), as in step 4 of reaction sequence 2.
(14) D-Ribulose 5-phosphate => D-Ribulose 1,5-bisphosphate. Reaction R01523. No gene is listed for this step.

Reaction sequence 7 (genes listed for only part of it):
(1) Acetyl-CoA <=> Pyruvate. 2 Reduced ferredoxin + Acetyl-CoA + CO2 + 2 H+ <=> 2 Oxidized ferredoxin + Pyruvate + CoA (R01196, EC 1.2.7.1, 1.2.7.11). Catalysed by 2-oxoglutarate/2-oxoacid ferredoxin oxidoreductase subunit alpha: SJPD1_1425; 2-oxoglutarate/2-oxoacid ferredoxin oxidoreductase subunit beta: SJPD1_1426; pyruvate-ferredoxin/flavodoxin oxidoreductase: SJPD1_2361. Alternatively: Pyruvate + CoA + Oxidized flavodoxin <=> Acetyl-CoA + CO2 + Reduced flavodoxin (R10866, EC 1.2.8.1). Catalysed by pyruvate-ferredoxin/flavodoxin oxidoreductase: SJPD1_2361.
(2) Pyruvate => Phosphoenolpyruvate. ATP + Pyruvate + H2O <=> AMP + Phosphoenolpyruvate + Orthophosphate (R00199, EC 2.7.9.2). Catalysed by pyruvate, water dikinase: SJPD1_1573.
(3) Phosphoenolpyruvate => Oxaloacetate. Reaction R00345. No gene is listed for this step.
- Alternative to steps 2-3: Pyruvate => Oxaloacetate. ATP + Pyruvate + HCO3- <=> ADP + Orthophosphate + Oxaloacetate (R00344, EC 6.4.1.1). Catalysed by pyruvate carboxylase subunit A: SJPD1_2308; pyruvate carboxylase subunit B: SJPD1_0722.
(4) Oxaloacetate <=> (S)-Malate. (S)-Malate + NAD+ <=> Oxaloacetate + NADH + H+ (R00342, EC 1.1.1.37). Catalysed by malate dehydrogenase: SJPD1_1421.
(5) (S)-Malate <=> Fumarate. (S)-Malate <=> Fumarate + H2O (R01082, EC 4.2.1.2). Catalysed by fumarate hydratase subunit alpha: SJPD1_1642; fumarate hydratase subunit beta: SJPD1_1641; fumarate hydratase, class II: SJPD1_1431.
(6) Fumarate <=> Succinate. Quinone + Succinate <=> Hydroquinone + Fumarate (R02164, EC 1.3.5.1). Catalysed by succinate dehydrogenase iron-sulfur subunit: SJPD1_0841; succinate dehydrogenase cytochrome b subunit: SJPD1_0842, SJPD1_1321.
(7) Succinate <=> Succinyl-CoA. ATP + Succinate + CoA <=> ADP + Orthophosphate + Succinyl-CoA (R00405, EC 6.2.1.5). Catalysed by succinyl-CoA synthetase alpha subunit: SJPD1_1423; succinyl-CoA synthetase beta subunit: SJPD1_1422.
(8) Succinyl-CoA <=> 2-Oxoglutarate. 2 Reduced ferredoxin + Succinyl-CoA + CO2 + 2 H+ <=> 2 Oxidized ferredoxin + 2-Oxoglutarate + CoA (R01197, EC 1.2.7.11, 1.2.7.3). Catalysed by 2-oxoglutarate/2-oxoacid ferredoxin oxidoreductase subunit alpha: SJPD1_1425; 2-oxoglutarate/2-oxoacid ferredoxin oxidoreductase subunit beta: SJPD1_1426; 2-oxoglutarate ferredoxin oxidoreductase subunit delta: SJPD1_1424; 2-oxoglutarate ferredoxin oxidoreductase subunit gamma: SJPD1_1427.
(9) 2-Oxoglutarate <=> Isocitrate. Reaction R00267 (SJPD1_1420), as in step 3 of reaction sequence 3.
(10) Isocitrate => cis-Aconitate. Reaction R01900 (SJPD1_1571), as in step 2 of reaction sequence 3.
(11) cis-Aconitate => Citrate. Reaction R01325 (SJPD1_1571), as in step 2 of reaction sequence 3.
(12) Citrate => (3S)-Citryl-CoA. Reaction R01322. No gene is listed for this step.
(13) (3S)-Citryl-CoA => Oxaloacetate + Acetyl-CoA. Reaction R00354. No gene is listed for this step.

Reaction sequence 8 (genes listed for only part of it):
(1) Oxaloacetate + Propanoyl-CoA <=> 2-Methylcitrate. 2-Methylcitrate + CoA <=> Propanoyl-CoA + Oxaloacetate + H2O (R00931, EC 2.3.3.5). Catalysed by 2-methylcitrate synthase: SJPD1_1931.
(2) 2-Methylcitrate => 2-Methyl-trans-aconitate. Reaction R11263. No gene is listed for this step.
(3) 2-Methyl-trans-aconitate => (Z)-But-2-ene-1,2,3-tricarboxylate. Reaction R11264. No gene is listed for this step.
- Alternative to steps 2-3: 2-Methylcitrate => (Z)-But-2-ene-1,2,3-tricarboxylate. 2-Methylcitrate <=> (Z)-But-2-ene-1,2,3-tricarboxylate + H2O (R04424, EC 4.2.1.79). Catalysed by 2-methylcitrate dehydratase: SJPD1_1932.
(4) (Z)-But-2-ene-1,2,3-tricarboxylate <=> (2S,3R)-3-Hydroxybutane-1,2,3-tricarboxylate. (2S,3R)-3-Hydroxybutane-1,2,3-tricarboxylate <=> (Z)-But-2-ene-1,2,3-tricarboxylate + H2O (R04425, EC 4.2.1.99). Catalysed by aconitate hydratase 2 / 2-methylisocitrate dehydratase: SJPD1_1571.
(5) (2S,3R)-3-Hydroxybutane-1,2,3-tricarboxylate <=> Succinate. (2S,3R)-3-Hydroxybutane-1,2,3-tricarboxylate <=> Pyruvate + Succinate (R00409, EC 4.1.3.30). Catalysed by methylisocitrate lyase: SJPD1_1930.
(6) Succinate <=> Fumarate. Reaction R02164 (SJPD1_0841, SJPD1_0842, SJPD1_1321), as in step 6 of reaction sequence 7.
(7) Fumarate <=> (S)-Malate. Reaction R01082 (SJPD1_1642, SJPD1_1641, SJPD1_1431), as in step 5 of reaction sequence 7.
(8) (S)-Malate => Oxaloacetate. Reaction R00342 (SJPD1_1421), as in step 4 of reaction sequence 7. Alternatively: (S)-Malate + Quinone <=> Oxaloacetate + Hydroquinone (R00361, EC 1.1.5.4). Catalysed by malate dehydrogenase (quinone): SJPD1_0604.

Reaction sequence 9 (genes listed for only part of it):
(1) 3-Phospho-D-glycerate => 3-Phosphonooxypyruvate. 3-Phospho-D-glycerate + NAD+ <=> 3-Phosphonooxypyruvate + NADH + H+ (R01513, EC 1.1.1.95). Catalysed by D-3-phosphoglycerate dehydrogenase / 2-oxoglutarate reductase: SJPD1_0732.
(2) 3-Phosphonooxypyruvate => O-Phospho-L-serine. Reaction R04173. No gene is listed for this step.
(3) O-Phospho-L-serine => L-Serine. O-Phospho-L-serine + H2O <=> L-Serine + Orthophosphate (R00582, EC 3.1.3.3). Catalysed by phosphoserine phosphatase: SJPD1_0242.

Further reactions:
- Acetyl-CoA => Malonyl-CoA. ATP + Acetyl-CoA + HCO3- <=> ADP + Orthophosphate + Malonyl-CoA (R00742, EC 6.4.1.2). Catalysed by acetyl-CoA carboxylase, biotin carboxylase subunit: SJPD1_2782; acetyl-CoA carboxylase carboxyl transferase subunit alpha: SJPD1_2277; acetyl-CoA carboxylase carboxyl transferase subunit beta: SJPD1_0642; acetyl-CoA carboxylase biotin carboxyl carrier protein: SJPD1_2783.
- alpha-D-Glucose 6-phosphate <=> D-Fructose 6-phosphate (R13199, EC 5.3.1.9). Catalysed by glucose-6-phosphate isomerase: SJPD1_1398.
- Glycine => L-Serine. 5,10-Methylenetetrahydrofolate + Glycine + H2O <=> Tetrahydrofolate + L-Serine (R00945, EC 2.1.2.1). Catalysed by glycine hydroxymethyltransferase: SJPD1_0691, SJPD1_1102.
- Coenzyme M 7-mercaptoheptanoylthreonine-phosphate heterodisulfide => Coenzyme B + Coenzyme M. Coenzyme B + Coenzyme M + 2 Reduced ferredoxin + 2 CO2 + 2 H+ <=> Coenzyme M 7-mercaptoheptanoylthreonine-phosphate heterodisulfide + 2 Oxidized ferredoxin + 2 Formate (R11944, EC 1.8.98.6). Catalysed by formate dehydrogenase (coenzyme F420) alpha subunit: SJPD1_1032.
- Acetate => Acetyl-CoA. ATP + Acetate + CoA <=> AMP + Diphosphate + Acetyl-CoA (R00235, EC 6.2.1.1). Catalysed by acetyl-CoA synthetase: SJPD1_1950.
- 10-Formyltetrahydrofolate => 5,10-Methenyltetrahydrofolate. 5,10-Methenyltetrahydrofolate + H2O <=> 10-Formyltetrahydrofolate + H+ (R01655, EC 3.5.4.9). Catalysed by methylenetetrahydrofolate dehydrogenase (NADP+) / methenyltetrahydrofolate cyclohydrolase: SJPD1_1135.
- 5,10-Methenyltetrahydrofolate => 5,10-Methylenetetrahydrofolate. 5,10-Methylenetetrahydrofolate + NADP+ <=> 5,10-Methenyltetrahydrofolate + NADPH (R01220, EC 1.5.1.5). Catalysed by methylenetetrahydrofolate dehydrogenase (NADP+) / methenyltetrahydrofolate cyclohydrolase: SJPD1_1135.
- Oxaloacetate => Phosphoenolpyruvate. ATP + Oxaloacetate <=> ADP + Phosphoenolpyruvate + CO2 (R00341, EC 4.1.1.49). Catalysed by phosphoenolpyruvate carboxykinase (ATP): SJPD1_0723.
- (S)-Malate <=> Pyruvate + CO2. (S)-Malate + NADP+ <=> Pyruvate + CO2 + NADPH + H+ (R00216, EC 1.1.1.40). Catalysed by malate dehydrogenase (oxaloacetate-decarboxylating)(NADP+): SJPD1_2779.
- D-Ribose 5-phosphate <=> 5-Phospho-alpha-D-ribose 1-diphosphate. ATP + D-Ribose 5-phosphate <=> AMP + 5-Phospho-alpha-D-ribose 1-diphosphate (R01049, EC 2.7.6.1). Catalysed by ribose-phosphate pyrophosphokinase: SJPD1_0357.
- L-Glutamate => L-threo-3-Methylaspartate. L-threo-3-Methylaspartate <=> L-Glutamate (R00262, EC 5.4.99.1). Catalysed by methylaspartate mutase sigma subunit: SJPD1_1762; methylaspartate mutase epsilon subunit: SJPD1_1761.
- D-Glyceraldehyde => D-Glycerate. D-Glyceraldehyde + H2O + Oxidized ferredoxin <=> D-Glycerate + H+ + Reduced ferredoxin (R08571, EC 1.2.7.5). Catalysed by aldehyde:ferredoxin oxidoreductase: SJPD1_2154.
- alpha-D-Glucose 6-phosphate <=> beta-D-Fructose 6-phosphate (R02740, EC 5.3.1.9). Catalysed by glucose-6-phosphate isomerase: SJPD1_1398.
- L-Serine => Ammonia + Pyruvate. L-Serine <=> Pyruvate + Ammonia (R00220, EC 4.3.1.17, 4.3.1.19). Catalysed by L-serine dehydratase: SJPD1_1166; threonine dehydratase: SJPD1_1583.
- Formate => CO2. Formate + NAD+ <=> H+ + CO2 + NADH (R00519, EC 1.17.1.9). Catalysed by formate dehydrogenase major subunit: SJPD1_0040, SJPD1_2558, SJPD1_2585; formate dehydrogenase iron-sulfur subunit: SJPD1_2557, SJPD1_2584; formate dehydrogenase subunit gamma: SJPD1_2556, SJPD1_2583.
- Formate => CO2. Formate + Coenzyme F420 <=> CO2 + Reduced coenzyme F420 (R10797, EC 1.17.98.3). Catalysed by formate dehydrogenase (coenzyme F420) alpha subunit: SJPD1_1032.

Name of this pathway: Carbon metabolism - Sulfurospirillum diekertiae JPD-1
KEGG pathway sulj01200
Class: Pathway map

Carbon metabolism is the most basic aspect of life. This map presents an overall view of central carbon metabolism, where the number of carbons is shown for each compound denoted by a circle, excluding a cofactor (CoA, CoM, THF, or THMPT) that is replaced by an asterisk. The map contains carbon utilization pathways of glycolysis (map00010), pentose phosphate pathway (map00030), and citrate cycle (map00020), and six known carbon fixation pathways (map00710 and map00720) as well as some pathways of methane metabolism (map00680). The six carbon fixation pathways are: (1) reductive pentose phosphate cycle (Calvin cycle) in plants and cyanobacteria that perform oxygenic photosynthesis, (2) reductive citrate cycle in photosynthetic green sulfur bacteria and some chemolithoautotrophs, (3) 3-hydroxypropionate bi-cycle in photosynthetic green nonsulfur bacteria, two variants of 4-hydroxybutyrate pathways in Crenarchaeota called (4) hydroxypropionate-hydroxybutyrate cycle and (5) dicarboxylate-hydroxybutyrate cycle, and (6) reductive acetyl-CoA pathway in methanogenic bacteria.

Modules complete in this genome:
- Cysteine biosynthesis, serine => cysteine (M00021)
- Citrate cycle, first carbon oxidation, oxaloacetate => 2-oxoglutarate (M00010)
- Glycolysis, core module involving three-carbon compounds (M00002)
- PRPP biosynthesis, ribose-5P => PRPP (M00005)
- Pentose phosphate pathway, non-oxidative phase, fructose-6P => ribose-5P (M00007)
- Phosphate acetyltransferase-acetate kinase pathway, acetyl-CoA => acetate (M00579)
- Pyruvate oxidation, pyruvate => acetyl-CoA (M00307)
